Benzoxazinoid biosynthesis in Streptomyces cattleya (strain ATCC 35852 / DSM 46488 / JCM 4925 / NBRC 14057 / NRRL 8057)
Subsystem of Path2Models BMID000000142284, a genome-scale metabolic model of Streptomyces cattleya (strain ATCC 35852 / DSM 46488 / JCM 4925 / NBRC 14057 / NRRL 8057). It holds 1 reaction and 3 genes.
The model assigns no subsystems; reactions are grouped by the KEGG pathway of their KEGG reaction, so a group may be only a fragment of its pathway. Arrows are two-way because the pipeline did not curate directions.

1. (1S,2R)-1-C-(indol-3-yl)glycerol 3-phosphate D-glyceraldehyde-3-phosphate-lyase (MNXR5141_i), EC 4.1.2.8, 4.2.1.20
   indole + D-glyceraldehyde 3-phosphate <=> (1S,2R)-1-C-(indol-3-yl)glycerol 3-phosphate(2-)  (intracellular)
   Genes: SCATT_11540 or MetaCyc_GJCM_1150_MONOMER or MetaCyc_GJCM_1151_MONOMER

Genes: SCATT_11540, MetaCyc_GJCM_1150_MONOMER, MetaCyc_GJCM_1151_MONOMER